1895719.0 (lanl/friendlyNets): Glycine, serine and threonine metabolism
Organism: Bacteroidales bacterium 45-6
16 reactions and 14 genes.
The model file names no subsystems; reactions are grouped by the subsystem or pathway that their identifiers have in BiGG, VMH, KEGG or MetaCyc, so a group may be only a fragment of its pathway.

1. ATP:L-aspartate 4-phosphotransferase, EC 2.7.2.4
   ATP + L-Aspartate <=> 4-Phospho-L-aspartate + ADP  (cytosol)
   Genes: OJU34671.1 or OJU53333.1 or OJU52307.1

2. L-Aspartate-4-semialdehyde:NADP+ oxidoreductase (phosphorylating), EC 1.2.1.11
   NADPH + H+ + 4-Phospho-L-aspartate => NADP + Phosphate + L-Aspartate4-semialdehyde  (cytosol)
   Genes: OJU53943.1

3. L-Homoserine:NAD+ oxidoreductase, EC 1.1.1.3
   L-Homoserine + NAD <=> NADH + H+ + L-Aspartate4-semialdehyde  (cytosol)
   Genes: OJU52307.1

4. L-Homoserine:NADP+ oxidoreductase, EC 1.1.1.3
   NADP + L-Homoserine <=> NADPH + H+ + L-Aspartate4-semialdehyde  (cytosol)
   Genes: OJU52307.1

5. L-threonine ammonia-lyase (2-oxobutanoate-forming), EC 4.3.1.19
   L-Threonine => 2-Oxobutyrate + NH3  (cytosol)
   Genes: OJU45435.1

6. O-phospho-L-serine phosphohydrolase, EC 3.1.3.3
   phosphoserine + H2O => Phosphate + L-Serine  (cytosol)
   Genes: OJU49015.1

7. L-serine ammonia-lyase, EC 4.2.1.13, 4.3.1.17, 4.3.1.19
   L-Serine => NH3 + Pyruvate  (cytosol)
   Genes: OJU45435.1

8. L-serine hydro-lyase [adding 1-C-(indol-3-yl)glycerol 3-phosphate; L-tryptophan and glyceraldehyde-3-phosphate-forming], EC 4.2.1.20
   L-Serine + Indoleglycerol phosphate => H2O + L-Tryptophan + Glyceraldehyde3-phosphate  (cytosol)
   Genes: OJU55076.1

9. 3-Phospho-D-glycerate:NAD+ 2-oxidoreductase, EC 1.1.1.95
   NAD + 3-Phosphoglycerate <=> 3-Phosphonooxypyruvate + NADH + H+  (cytosol)
   Genes: OJU43784.1

10. 3-Phosphoserine:2-oxoglutarate aminotransferase, EC 2.6.1.52
   2-Oxoglutarate + phosphoserine <=> L-Glutamate + 3-Phosphonooxypyruvate  (cytosol)
   Genes: OJU53212.1

11. L-threonine acetaldehyde-lyase (glycine-forming), EC 4.1.2.5
   L-Threonine <=> Glycine + Acetaldehyde  (cytosol)
   Genes: OJU48856.1

12. glycine:lipoylprotein oxidoreductase (decarboxylating and acceptor-aminomethylating), EC 1.4.4.2
   Glycine + H+ + Lipoylprotein => S-Aminomethyldihydrolipoylprotein + CO2  (cytosol)
   Genes: OJU52945.1

13. S-aminomethyldihydrolipoylprotein:(6S)-tetrahydrofolate aminomethyltransferase (ammonia-forming), EC 2.1.2.10
   Tetrahydrofolate + S-Aminomethyldihydrolipoylprotein => NH3 + 5-10-Methylenetetrahydrofolate + Dihydrolipolprotein  (cytosol)
   Genes: OJU55971.1 and OJU34552.1

14. dihydrolipoylprotein:NAD+ oxidoreductase, EC 1.8.1.4
   Dihydrolipolprotein + NAD <=> Lipoylprotein + NADH + H+  (cytosol)
   Genes: OJU43359.1

15. L-Allothreonine acetaldehyde-lyase, EC 4.1.2.48, 4.1.2.49, 4.1.2.5
   L-Allothreonine <=> Glycine + Acetaldehyde  (cytosol)
   Genes: OJU48856.1

16. CYSTAGLY-RXN
   H2O + (2R)-2-azaniumyl-4-{[(2R)-2-azaniumyl-2-carboxylatoethyl]sulfanyl}butanoate => NH3 + L-Cysteine + 2-Oxobutyrate  (cytosol)